Fructose and mannose metabolism in Coprococcus eutactus CAG:665
Subsystem of 1263071.0 (lanl/friendlyNets), a genome-scale metabolic model of Coprococcus eutactus CAG:665. It holds 4 reactions and 2 genes.
The model file names no subsystems; reactions are grouped by the subsystem or pathway that their identifiers have in BiGG, VMH, KEGG or MetaCyc, so a group may be only a fragment of its pathway.

1. ATP:D-fructose-1-phosphate 6-phosphotransferase (rxn01492_c0), EC 2.7.1.56
   ATP + D-fructose-1-phosphate → ADP + H+ + D-fructose-1,6-bisphosphate  (cytosol)
   Genes: CCZ93812.1

2. D-Fructose 1-phosphate D-glyceraldehyde-3-phosphate-lyase (rxn01870_c0), EC 4.1.2.13
   D-fructose-1-phosphate ⇌ D-Glyceraldehyde + Glycerone-phosphate  (cytosol)
   Genes: CCZ91919.1

3. ATP:D-fructose 6-phosphotransferase (rxn15081_c0), EC 2.7.1.1, 2.7.1.4
   ATP + D-Fructose → 6-O-phosphonato-beta-D-fructofuranose + ADP + H+  (cytosol)

4. D-mannose-6-phosphate aldose-ketose-isomerase (rxn15270_c0), EC 5.3.1.8
   D-mannose-6-phosphate → 6-O-phosphonato-beta-D-fructofuranose  (cytosol)